Valine Biosynthesis (SMP0394874, PW405167)

Organism: Enterobacter hormaechei YT2
Category: Metabolite Pathway / Metabolic
Propagated by homology from SMP0000832

Summary:
The pathway of valine biosynthesis starts with pyruvic acid interacting with a hydrogen ion through a acetolactate synthase / acetohydroxybutanoate synthase or a acetohydroxybutanoate synthase / acetolactate synthase resulting in the release of carbon dioxide and (S)-2-acetolactate. The latter compound then interacts with a hydrogen ion through an NADPH driven acetohydroxy acid isomeroreductase resulting in the release of a NADP and an (R) 2,3-dihydroxy-3-methylvalerate. The latter compound is then dehydrated by a dihydroxy acid dehydratase resulting in the release of water and isovaleric acid. Isovaleric acid interacts with an L-glutamic acid through a Valine Transaminase resulting in a oxoglutaric acid and an L-valine. L-valine is then transported into the periplasmic space through a L-valine efflux transporter.